One subsystem of AGORA 1.03 Butyricimonas synergistica DSM 23225, a genome-scale metabolic model of Butyricimonas synergistica DSM 23225: 30 reactions and 27 genes.

- ATP + Cobinamide + H+ <-> Adenosyl cobinamide + triphosphate(5-) in the cytosol. Cobinamide adenyltransferase (EC 2.5.1.17), encoded by g.29568.CDS.1130 or g.29568.CDS.3365.
- Adenosyl cobinamide + ATP -> Adenosyl cobinamide phosphate + ADP + H+ in the cytosol. Adenosyl cobinamide kinase (EC 2.7.1.156), encoded by g.29568.CDS.3626.
- Adenosyl cobinamide phosphate + GTP + H+ -> Adenosine-GDP-cobinamide + Diphosphate in the cytosol. Adenosyl cobinamide phosphate guanyltransferase (EC 2.7.7.62), encoded by 1121129.3.peg.3471.
- Adenosine-GDP-cobinamide + N1-(alpha-D-ribosyl)-5,6-dimethylbenzimidazole -> Adenosylcobalamin + GMP + H+ in the cytosol. Adenosylcobalamin 5-phosphate synthase (EC 2.7.8.26), encoded by 1121129.3.peg.3473.
- Adenosyl cobinamide + GTP -> Adenosyl cobinamide phosphate + GDP + H+ in the cytosol. Adenosyl cobinamide kinase (GTP), encoded by g.29568.CDS.3626.
- S-Adenosyl-L-methionine + Precorrin 3B -> S-Adenosyl-L-homocysteine + 3 H+ + Precorrin 4 in the cytosol. precorrin-3B C17-methyltransferase (EC 2.1.1.131), encoded by g.29568.CDS.3375.
- S-Adenosyl-L-methionine + Precorrin 4 -> S-Adenosyl-L-homocysteine + H+ + Precorrin 5 in the cytosol. precorrin-4 C11-methyltransferase (EC 2.1.1.133), encoded by g.29568.CDS.3887.
- S-Adenosyl-L-methionine + dihydrosirohydrochlorin -> S-Adenosyl-L-homocysteine + H+ + Precorrin 3 A in the cytosol. precorrin-2 C20-methyltransferase (EC 2.1.1.130), encoded by g.29568.CDS.3434.
- H+ + NADPH + Precorrin 6A -> NADP+ + Precorrin 6B in the cytosol. precorrin-6A reductase (EC 1.3.1.54), encoded by g.29568.CDS.3770.
- 2 S-Adenosyl-L-methionine + Precorrin 6B -> 2 S-Adenosyl-L-homocysteine + CO2 + 2 H+ + Precorrin 8 in the cytosol. precorrin-6Y C5,15-methyltransferase (decarboxylating) (EC 2.1.1.132), encoded by g.29568.CDS.3540 or g.29568.CDS.3540.
- H+ + Precorrin 8 -> Hydrogenobyrinate in the cytosol. precorrin-8X methylmutase (EC 5.4.99.61), encoded by g.29568.CDS.3375 or g.29568.CDS.3451.
- 2 ATP + 2 L-glutamine + H2O + Hydrogenobyrinate -> 2 ADP + 2 L-glutamate(1-) + H+ + Hydrogenobyrinate a,c diamide + Diphosphate in the cytosol. Hydrogenobyrinate  <=> Hydrogenobyrinate a,c diamide, encoded by g.29568.CDS.3499.
- N1-(5-Phospho-alpha-D-ribosyl)-5,6-dimethylbenzimidazole + H2O -> phosphate + N1-(alpha-D-ribosyl)-5,6-dimethylbenzimidazole in the cytosol. alpha-ribazole 5-phosphate phosphatase (EC 3.1.3.73), encoded by g.29568.CDS.3895.
- Co2+ + dihydrosirohydrochlorin -> cobalt-precorrin 2 + 3 H+ in the cytosol. sirohydrochlorin cobaltochelatase (EC 4.99.1.3), encoded by 1121129.3.peg.3452.
- S-Adenosyl-L-methionine + cobalt-precorrin 2 -> S-Adenosyl-L-homocysteine + cobalt-precorrin 3 + H+ in the cytosol. precorrin-2 C20-methyltransferase (EC 2.1.1.151), encoded by 1121129.3.peg.3441.
- S-Adenosyl-L-methionine + cobalt-precorrin 3 -> S-Adenosyl-L-homocysteine + cobalt-precorrin 4 in the cytosol. precorrin-3B C17-methyltransferase (EC 2.1.1.131), encoded by 1121129.3.peg.3447 or 1121129.3.peg.3449.
- S-Adenosyl-L-methionine + cobalt-precorrin 4 -> S-Adenosyl-L-homocysteine + cobalt-precorrin 5 + H+ in the cytosol. precorrin-4 C11-methyltransferase (EC 2.1.1.133), encoded by 1121129.3.peg.3447.
- cobalt-precorrin 5 + H2O -> acetaldehyde + Cobalt-precorrin-5b + H+ in the cytosol. Precorrin-5 C1-methyltransferase, step 1, encoded by g.29568.CDS.3887.
- S-Adenosyl-L-methionine + Cobalt-precorrin-5b -> S-Adenosyl-L-homocysteine + cobalt-precorrin 6 in the cytosol. Precorrin-5 C1-methyltransferase, step 2, encoded by g.29568.CDS.3770.
- cobalt-precorrin 6 + H+ + NADPH -> cobalt-dihydro-precorrin 6 + NADP+ in the cytosol. precorrin-6A reductase (EC 1.3.1.54), encoded by 1121129.3.peg.3446.
- 2 S-Adenosyl-L-methionine + cobalt-dihydro-precorrin 6 -> 2 S-Adenosyl-L-homocysteine + CO2 + cobalt-precorrin 8 + H+ in the cytosol. precorrin-6Y C5,15-methyltransferase (decarboxylating) (EC 2.1.1.132), encoded by 1121129.3.peg.3448.
- cobalt-precorrin 8 <-> Cobyrinate in the cytosol. precorrin-8X methylmutase (EC 5.4.99.60), encoded by 1121129.3.peg.3449.
- 2 ATP + Cobyrinate + 2 L-glutamine + H2O -> 2 ADP + Cob(II)yrinate a,c diamide + 2 L-glutamate(1-) + H+ + Diphosphate in the cytosol. Cob(II)yrinate a,c-diamide synthase (glutamine-hydrolysing), encoded by 1121129.3.peg.3462.
- 2 Cob(II)yrinate a,c diamide + NADH -> 2 Cob(I)yrinate a,c diamide + H+ + NAD+ in the cytosol. cob(II)yrinic acid a,c-diamide reductase, encoded by 1121129.3.peg.1308 or 1121129.3.peg.3467.
- ATP + Cob(I)yrinate a,c diamide + H+ -> Adenosyl cobyrinate diamide + triphosphate(5-) in the cytosol. cob(I)yrinic acid a,c-diamide adenosyltransferase (EC 2.5.1.17), encoded by 1121129.3.peg.1308 or 1121129.3.peg.3467.
- Adenosyl cobyrinate diamide + 4 ATP + 4 L-glutamine + 4 H2O -> adenosyl-cobyric acid + 4 ADP + 4 L-glutamate(1-) + 4 H+ + 4 phosphate in the cytosol. adenosylcobyric acid synthase (glutamine-hydrolysing) (EC 6.3.5.10), encoded by 1121129.3.peg.3466.
- adenosyl-cobyric acid + 1-Aminopropan-2-ol + ATP -> Adenosyl cobinamide + ADP + H+ + phosphate in the cytosol. adenosylcobinamide-phosphate synthase (EC 6.3.1.10), encoded by g.29568.CDS.3908.
- adenosyl-cobyric acid + D-1-Aminopropan-2-ol O-phosphate + ATP -> Adenosyl cobinamide phosphate + ADP + H+ + phosphate in the cytosol. adenosylcobinamide-phosphate synthase (EC 6.3.1.10), encoded by 1121129.3.peg.3464.
- Co2+ + sirohydrochlorin -> cobalt-precorrin 2 + H+ in the cytosol. sirohydrochlorin cobaltochelatase, irreversible, encoded by g.29568.CDS.3585.
- H+ + L-Threonine O-3-phosphate -> D-1-Aminopropan-2-ol O-phosphate + CO2 in the cytosol. threonine-phosphate decarboxylase, encoded by g.29568.CDS.3012.

Subsystem: Vitamin B12 metabolism